Miscellaneous in Streptococcus agalactiae CCUG 49086
Subsystem of AGORA2 Streptococcus agalactiae CCUG 49086, a genome-scale metabolic model of Streptococcus agalactiae CCUG 49086, version 2.01. It holds 9 reactions and 12 genes.

- L-arginine + Glyceraldehyde 3-phosphate <-> H+ + L-N2-(2-Carboxyethyl)arginine + phosphate in the cytosol. D-Glyceraldehyde 3-phosphate phosphatase, encoded by WP_000357880.1 or SAG0078_RS115580 or SAG0078_RS115470 or WP_001226243.1.
- CO2 + H2O <-> H+ + Bicarbonate in the cytosol. Carboxylic Acid Dissociation (EC 4.2.1.1), encoded by SAG0078_RS113060 or (WP_000214741.1 or WP_000683377.1).
- tRNA-Containing-N7-Methylguanine + S-Adenosyl-L-homocysteine + H+ <-> tRNA-Guanine + S-Adenosyl-L-methionine in the cytosol. S-Adenosyl-L-Methionine:tRNA Guanine N7-Methyltransferase; (EC 2.1.1.33), encoded by WP_000835391.1.
- 2-Hydroxymethylnaphthalene + NAD+ <-> 2-Naphthaldehyde + H+ + NADH in the cytosol. alcohol:NAD+ oxidoreductase, encoded by QOR44_RS07990 or SAG0078_RS116330 or SAG0078_RS116325.
- 1-Hydroxymethylnaphthalene + NAD+ <-> 1-Naphthaldehyde + H+ + NADH in the cytosol. alcohol:NAD+ oxidoreductase, encoded by SAG0078_RS116325 or SAG0078_RS116330 or QOR44_RS07990.
- Primary alcohol + NAD+ <-> Aldehyde + H+ + NADH in the cytosol. primary_alcohol:NAD+ oxidoreductase, encoded by SAG0078_RS116330 or QOR44_RS07990 or SAG0078_RS116325.
- Secondary alcohol + NAD+ <-> H+ + Ketone + NADH in the cytosol. Secondary_alcohol:NAD+ oxidoreductase, encoded by SAG0078_RS116330 or QOR44_RS07990 or SAG0078_RS116325.
- D-tagatofuranose 6-phosphate(2-) + CTP <-> D-tagatofuranose 1,6-bisphosphate(4-) + CDP + H+ in the cytosol. CTP:D-Tagatose 6-Phosphate 1-Phosphotransferase, encoded by SAG0078_RS115245.
- D-tagatofuranose 6-phosphate(2-) + ITP(3-) <-> D-tagatofuranose 1,6-bisphosphate(4-) + H+ + IDP(3-) in the cytosol. ITP:D-Tagatose 6-Phosphate 1-Phosphotransferase, encoded by SAG0078_RS115245.

Genes: WP_000357880.1, SAG0078_RS115580, SAG0078_RS115470, WP_001226243.1, SAG0078_RS113060, WP_000214741.1, WP_000683377.1, WP_000835391.1, QOR44_RS07990, SAG0078_RS116330, SAG0078_RS116325, SAG0078_RS115245